Biosynthesis of unsaturated fatty acids - Arthrobacter sp. QXT-31
KEGG pathway arq01040
Organism: Arthrobacter sp. QXT-31 (Prokaryotes > Bacteria > Actinomycetota > Arthrobacter)
Projected from a reference pathway through KEGG orthologs, so not all of it need apply to this organism.
Class: Metabolism > Lipid metabolism

## Reactions
* (6Z,9Z,12Z,15Z,18Z,21Z)-Tetracosahexaenoyl-CoA => (2E,6Z,9Z,12Z,15Z,18Z,21Z)-Tetracosaheptaenoyl-CoA. (6Z,9Z,12Z,15Z,18Z,21Z)-Tetracosahexaenoyl-CoA + Oxygen <=> (2E,6Z,9Z,12Z,15Z,18Z,21Z)-Tetracosaheptaenoyl-CoA + Hydrogen peroxide (R07934, EC 1.3.3.6). Catalysed by acyl-CoA oxidase: BWQ92_21240.
* (6Z,9Z,12Z,15Z,18Z)-Tetracosapentaenoyl-CoA => (2E,6Z,9Z,12Z,15Z,18Z)-Tetracosahexaenoyl-CoA. (6Z,9Z,12Z,15Z,18Z)-Tetracosapentaenoyl-CoA + Oxygen <=> (2E,6Z,9Z,12Z,15Z,18Z)-Tetracosahexaenoyl-CoA + Hydrogen peroxide (R07950, EC 1.3.3.6). Catalysed by acyl-CoA oxidase: BWQ92_21240.
* Palmitoyl-CoA => Hexadecanoic acid. Palmitoyl-CoA + H2O <=> CoA + Hexadecanoic acid (R01274, EC 3.1.2.2, 3.1.2.20, 3.1.2.-). Catalysed by acyl-CoA thioesterase I: BWQ92_18290, BWQ92_17300; acyl-CoA thioesterase II: BWQ92_19785.
* Links Stearoyl-CoA and Oleoyl-CoA. Stearoyl-CoA + NADPH + H+ + Oxygen <=> Oleoyl-CoA + NADP+ + 2 H2O (R12048, EC 1.14.19.-). Catalysed by NADPH-dependent stearoyl-CoA 9-desaturase: BWQ92_09425; stearoyl-CoA 9-desaturase NADPH oxidoreductase: BWQ92_09430.
